Path2Models BMID000000140559: Biosynthesis of vancomycin group antibiotics
Organism: Gordonia bronchialis (strain ATCC 25592 / DSM 43247 / JCM 3198 / NCTC 10667)
1 reaction and 2 genes.
The model assigns no subsystems; reactions are grouped by the KEGG pathway of their KEGG reaction, so a group may be only a fragment of its pathway. Arrows are two-way because the pipeline did not curate directions.

reaction | equation | compartment | EC | gene rule | PMID
dTDPglucose 4,6-hydro-lyase | H2O + dTDP-4-dehydro-6-deoxy-alpha-D-glucose ⇌ dTDP-alpha-D-glucose | intracellular | 4.2.1.46 | Gbro_0595 or MetaCyc_GHJF_606_MONOMER | -

Genes: Gbro_0595, MetaCyc_GHJF_606_MONOMER